AGORA2 Streptococcus pneumoniae GA11304: Pyrimidine catabolism
Organism: Streptococcus pneumoniae GA11304
7 reactions and 7 genes.

1. DCMP Deaminase (DCMPDA), EC 3.5.4.12
   dCMP + H2O + H+ ⇌ dUMP + Ammonium  (cytosol)
   Genes: SPAR22_RS09120
   Rhea 22927; KEGG R01663; MetaNetX MNXR97185

2. Deoxycytidine Deaminase (DCYTD), EC 3.5.4.5
   Deoxycytidine + H2O + H+ → Deoxyuridine + Ammonium  (cytosol)
   Genes: SPAR22_RS09560
   Rhea 13436; KEGG R02485; MetaNetX MNXR97207

3. NAD dependent dihydoorotic acid dehydrogenase (DHORDnad)
   (S)-dihydroorotate + NAD+ → H+ + NADH + Orotate  (cytosol)
   Genes: 760763.3.1382_10.peg or 760763.3.1383_11.peg

4. DUTP Diphosphatase (DUTPDP), EC 3.6.1.-, 3.6.1.23, 3.6.1.9
   dUTP + H2O → dUMP + H+ + Diphosphate  (cytosol)
   Genes: SPAR22_RS03855
   Rhea 10251; KEGG R02100; MetaNetX MNXR97822

5. Cytidine Deaminase (CYTD), EC 3.5.4.5
   Cytidine + H2O + H+ → Ammonium + Uridine  (cytosol)
   Genes: SPAR22_RS09560
   Rhea 16072; KEGG R01878; MetaNetX MNXR97039

6. Pyrimidine-Nucleoside Phosphorylase (Uracil) (PYNP2r), EC 2.4.2.2, 2.4.2.3
   phosphate + Uridine ⇌ alpha-D-Ribose 1-phosphate + uracil  (cytosol)
   Genes: SPAR22_RS09550 or SPAR22_RS04080
   Rhea 24391; KEGG R01876; MetaNetX MNXR103377

7. pyrimidine nucleoside phosphorylase cytosine (PYNP1r), EC 2.4.2.2
   cytosine + alpha-D-Ribose 1-phosphate ⇌ Cytidine + phosphate  (cytosol)
   Genes: SPAR22_RS09550
   MetaNetX MNXR4547